# Cardiolipin Biosynthesis CL(a-13:0/15:0/15:0/23:0) (SMP0678535)

Organism: Rattus norvegicus
Category: Metabolite Pathway / Metabolic
Propagated by homology from SMP0231980

## Description
Cardiolipin (CL) is an important component of the inner mitochondrial membrane where it constitutes about 20% of the total lipid composition. It is essential for the optimal function of numerous enzymes that are involved in mitochondrial energy metabolism (Wikipedia). Cardiolipin biosynthesis occurs mainly in the mitochondria, but there also exists an alternative synthesis route for CDP-diacylglycerol that takes place in the endoplasmic reticulum. This second route may supplement this pathway. All membrane-localized enzymes are coloured dark green in the image. First, dihydroxyacetone phosphate (or glycerone phosphate) from glycolysis is used by the cytosolic enzyme glycerol-3-phosphate dehydrogenase [NAD(+)] to synthesize sn-glycerol 3-phosphate. Second, the mitochondrial outer membrane enzyme glycerol-3-phosphate acyltransferase esterifies an acyl-group to the sn-1 position of sn-glycerol 3-phosphate to form 1-acyl-sn-glycerol 3-phosphate (lysophosphatidic acid or LPA). Third, the enzyme 1-acyl-sn-glycerol-3-phosphate acyltransferase converts LPA into phosphatidic acid (PA or 1,2-diacyl-sn-glycerol 3-phosphate) by esterifying an acyl-group to the sn-2 position of the glycerol backbone. PA is then transferred to the inner mitochondrial membrane to continue cardiolipin synthesis. Fourth, magnesium-dependent phosphatidate cytidylyltransferase catalyzes the conversion of PA into CDP-diacylglycerol. Fifth, CDP-diacylglycerol--glycerol-3-phosphate 3-phosphatidyltransferase synthesizes phosphatidylglycerophosphate (PGP). Sixth, phosphatidylglycerophosphatase and protein-tyrosine phosphatase dephosphorylates PGP to form phosphatidylglycerol (PG). Last, cardiolipin synthase catalyzes the synthesis of cardiolipin by transferring a phosphatidyl group from a second CDP-diacylglycerol to PG. It requires a divalent metal cation cofactor.

## References
PMID 15057822, PMID 22673903, PMID 15489334, PMID 15632090